One subsystem of AGORA2 Escherichia coli O104 H4 str 11 4632 C5, a genome-scale metabolic model of Escherichia coli O104 H4 str 11 4632 C5, version 2.01: 13 reactions and 21 genes.

reaction | equation | compartment | EC | gene rule | PMID
D-Glutamate hydro-lyase (cyclizing) | D-Glutamate <-> 5-Oxo-D-proline + Water | cytosol | - | EUOG_RS02575 | -
glutamate racemase | D-Glutamate <-> L-glutamate | cytosol | 5.1.1.3 | 1068621.3.1191.peg | -
4-aminobutyrate transaminase | 4-Aminobutanoate + 2-Oxoglutarate <-> L-glutamate + Succinic semialdehyde | cytosol | 2.6.1.19 | EUOG_RS09740 or EUOG_RS02390 | -
L-Alanine Transaminase | 2-Oxoglutarate + L-alanine <-> L-glutamate + Pyruvate | cytosol | 2.6.1.2 | 1068621.3.4458.peg | -
ATP:L-glutamate 1-phosphotransferase | ATP + L-glutamate + proton <-> ADP + L-Glutamyl 1-phosphate | cytosol | - | WP_000111269.1 or EUOG_RS01030 | -
Glutamine Synthetase | ATP + L-glutamate + Ammonium -> ADP + L-glutamine + proton + hydrogenphosphate | cytosol | 6.3.1.2 | 1068621.3.1082_18.peg | -
glutaminase | L-glutamine + Water -> L-glutamate + Ammonium | cytosol | 1.4.1.13, 1.4.7.1, 3.5.1.2, 3.5.1.38, 4.3.3.6, 6.3.4.2, 6.3.5.2, 6.3.5.4, 6.3.5.5 | 1068621.3.2215.peg or 1068621.3.3485.peg | -
Glutamate Decarboxylase | L-glutamate + proton -> 4-Aminobutanoate + Carbon dioxide | cytosol | 4.1.1.15 | (EUOG_RS22130 or EUOG_RS08975) or (WP_000978647.1 or WP_001295380.1) | -
glutamate dehydrogenase (NADP) | L-glutamate + Water + Nicotinamide adenine dinucleotide phosphate <-> 2-Oxoglutarate + proton + Nicotinamide adenine dinucleotide phosphate - reduced + Ammonium | cytosol | 1.4.1.4 | 1068621.3.3828_8.peg | -
L-Glutamate:NADP+ oxidoreductase (transaminating) | 2 L-glutamate + Nicotinamide adenine dinucleotide phosphate <-> 2-Oxoglutarate + L-glutamine + proton + Nicotinamide adenine dinucleotide phosphate - reduced | cytosol | 1.4.1.13 | EUOG_RS23680 and (EUOG_RS23675 or EUOG_RS02515) | -
glutamate synthase (NADH2) | 2-Oxoglutarate + L-glutamine + proton + Nicotinamide adenine dinucleotide - reduced -> 2 L-glutamate + Nicotinamide adenine dinucleotide | cytosol | 1.4.1.13 | 1068621.3.330_1.peg or 1068621.3.331_2.peg | -
1-pyrroline-5-carboxylate dehydrogenase | 1-Pyrroline-5-carboxylate + 2 Water + Nicotinamide adenine dinucleotide -> L-glutamate + proton + Nicotinamide adenine dinucleotide - reduced | cytosol | 1.5.1.12 | EUOG_RS11655 | -
1-pyrroline-5-carboxylate dehydrogenase | L-Glutamate 5-semialdehyde + Water + Nicotinamide adenine dinucleotide -> L-glutamate + 2 proton + Nicotinamide adenine dinucleotide - reduced | cytosol | 1.5.1.12 | EUOG_RS11655 | -

Genes: EUOG_RS09740, EUOG_RS02390, 1068621.3.4458.peg, WP_000111269.1, EUOG_RS01030, 1068621.3.1082_18.peg, EUOG_RS22130, EUOG_RS08975, WP_000978647.1, WP_001295380.1, 1068621.3.3828_8.peg, EUOG_RS02575, 1068621.3.2215.peg, 1068621.3.3485.peg, EUOG_RS23680, EUOG_RS23675, EUOG_RS02515, 1068621.3.1191.peg, 1068621.3.330_1.peg, 1068621.3.331_2.peg, EUOG_RS11655

Subsystem: Glutamate metabolism